Ubiquinone and other terpenoid-quinone biosynthesis in Enterococcus faecium HM1072
Subsystem of AGORA2 Enterococcus faecium HM1072, a genome-scale metabolic model of Enterococcus faecium HM1072, version 2.01. It holds 19 reactions and 2 genes.

1. isochorismate synthase, EC 5.4.99.6
   chorismate ⇌ Isochorismate  (cytosol)
   MetaNetX MNXR3070

2. 2 succinyl 6 hydroxy 2 4 cyclohexadiene 1 carboxylate synthase, EC 4.2.99.20, 2.2.1.9
   2-Oxoglutarate + H+ + Isochorismate ⇌ 2-Succinyl-6-hydroxy-2,4-cyclohexadiene-1-carboxylate + CO2 + Pyruvate  (cytosol)
   MetaNetX MNXR27537

3. O-succinylbenzoate-CoA synthase, EC 4.2.1.-
   2-Succinyl-6-hydroxy-2,4-cyclohexadiene-1-carboxylate → H2O + o-Succinylbenzoate  (cytosol)
   MetaNetX MNXR4945

4. o-succinylbenzoate-CoA ligase, EC 6.2.1.26
   ATP + CoA + o-Succinylbenzoate → AMP + Diphosphate + O-Succinylbenzoyl-CoA  (cytosol)
   MetaNetX MNXR4944

5. 1,4-dihydroxy-2-naphthoyl-CoA synthase
   H+ + O-Succinylbenzoyl-CoA → 1,4-Dihydroxy-2-naphthoyl-CoA + H2O  (cytosol)

6. 1,4-dihydroxy-2-naphthoyl-CoA hydrolase
   1,4-Dihydroxy-2-naphthoyl-CoA + H2O → CoA + 1,4-Dihydroxy-2-naphthoate + H+  (cytosol)

7. 1,4-dihydroxy-2-naphthoate octaprenyltransferase
   1,4-Dihydroxy-2-naphthoate + all-trans-Octaprenyl diphosphate → 2-Demethylmenaquinone 8 + CO2 + H+ + Diphosphate  (cytosol)
   Genes: 1157487.3.646.peg

8. S-adenosylmethione:2-demthylmenaquinone methyltransferase (menaquinone 8)
   2-Demethylmenaquinone 8 + S-Adenosyl-L-methionine ⇌ S-Adenosyl-L-homocysteine + H+ + Menaquinone 8  (cytosol)
   MetaNetX MNXR68360

9. S-adenosylmethione,2-demthylmenaquinone methyltransferase (menaquinone 7)
   S-Adenosyl-L-homocysteine + Menaquinol 7 + NADP+ → 2-Demethylmenaquinone 7 + S-Adenosyl-L-methionine + NADPH  (cytosol)
   MetaNetX MNXR93929

10. 1,4-dihydroxy-2-naphthoate polyprenyltransferase, EC 2.5.1.74
   2-Demethylmenaquinone 7 + CO2 + NADH + Diphosphate → 1,4-Dihydroxy-2-naphthoate + all-trans-Heptaprenyl diphosphate + NAD+  (cytosol)
   MetaNetX MNXR79883

11. 1,4-dihydroxy-2-naphthoate octaprenyltransferase, EC 2.5.1.74
   1,4-Dihydroxy-2-naphthoate + H+ + all-trans-Octaprenyl diphosphate → 2-Demethylmenaquinol 8 + CO2 + Diphosphate  (cytosol)
   MetaNetX MNXR55224

12. S-adenosylmethione:2-demthylmenaquinole methyltransferase (menaquinone 8), EC 2.1.1.163
   2-Demethylmenaquinol 8 + S-Adenosyl-L-methionine → S-Adenosyl-L-homocysteine + H+ + Menaquinol 8  (cytosol)
   MetaNetX MNXR710

13. 3-Dimethylubiquinonol 3-methyltransferase, EC 2.1.1.64
   2-Octaprenyl-3-methyl-5-hydroxy-6-methoxy-1,4-benzoquinol + S-Adenosyl-L-methionine → S-Adenosyl-L-homocysteine + H+ + Ubiquinol-8  (cytosol)
   MetaNetX MNXR1632

14. 2-Octaprenyl-6-methoxy-benzoquinol methylase, EC 2.1.1.201
   2-Octaprenyl-6-methoxy-1,4-benzoquinol + S-Adenosyl-L-methionine → 2-Octaprenyl-3-methyl-6-methoxy- 1,4-benzoquinol + S-Adenosyl-L-homocysteine + H+  (cytosol)
   MetaNetX MNXR69584

15. 2-Octaprenyl-3-methyl-6-methoxy-1,4-benzoquinol hydroxylase (anaerobic), EC 1.14.13.-
   2-Octaprenyl-3-methyl-6-methoxy- 1,4-benzoquinol + 2 ATP + 3 H2O + NAD+ → 2-Octaprenyl-3-methyl-5-hydroxy-6-methoxy-1,4-benzoquinol + 2 ADP + 3 H+ + NADH + 2 phosphate  (cytosol)
   MetaNetX MNXR69587

16. naphthoate synthase, EC 4.1.3.36
   O-Succinylbenzoyl-CoA → CoA + 1,4-Dihydroxy-2-naphthoate  (cytosol)
   MetaNetX MNXR3857

17. 2-octaprenyl-6-methoxyphenol hydroxylase (anaerobic), EC 1.14.13.-
   2-Octaprenyl-6-methoxyphenol + 2 ATP + 3 H2O + NAD+ → 2-Octaprenyl-6-methoxy-1,4-benzoquinol + 2 ADP + 3 H+ + NADH + 2 phosphate  (cytosol)

18. Octaprenyl-hydroxybenzoate decarboxylase, EC 4.1.1.-
   3-Octaprenyl-4-hydroxybenzoate + H+ → 2-Octaprenylphenol + CO2  (cytosol)
   Genes: 1157487.3.2867_6.peg
   MetaNetX MNXR3978

19. 2-Octaprenylphenol hydroxylase (anaerobic)
   2-Octaprenylphenol + 2 ATP + 3 H2O + NAD+ → 2-Octaprenyl-6-hydroxyphenol + 2 ADP + 3 H+ + NADH + 2 phosphate  (cytosol)
   MetaNetX MNXR3981

Genes: 1157487.3.646.peg, 1157487.3.2867_6.peg